One subsystem of Gut microbiome atlas model msp_0792, a genome-scale metabolic model of Clostridium perfringens (metagenomic species pangenome msp_0792): 17 reactions.
The model file names no subsystems; reactions are grouped by the subsystem or pathway that their identifiers have in BiGG, VMH, KEGG or MetaCyc, so a group may be only a fragment of its pathway.

1. sn-Glycero-3-phosphocholine glycerophosphohydrolase, EC 3.1.4.2, 3.1.4.46
   H2O + Glycerophosphocholine => Glycerol-3-phosphate + Choline  (cytosol)

2. sn-Glycerol-3-phosphate:(acceptor) 2-oxidoreductase, EC 1.1.99.5
   FAD + Glycerol-3-phosphate <=> Glycerone-phosphate + FADH2  (cytosol)

3. sn-Glycerol-3-phosphate:NAD+ 2-oxidoreductase, EC 1.1.1.8, 1.1.1.94, 1.1.1.261
   NADH + H+ + Glycerone-phosphate => NAD + Glycerol-3-phosphate  (cytosol)

4. CDPdiacylglycerol:sn-glycerol-3-phosphate 3-phosphatidyltransferase, EC 2.7.8.5
   Glycerol-3-phosphate + CDP-diacylglycerol => CMP + Phosphatidylglycerophosphate  (cytosol)

5. Phosphatidylglycerophosphate phosphohydrolase, EC 3.1.3.27
   H2O + Phosphatidylglycerophosphate => Phosphate + H+ + Phosphatidylglycerol  (cytosol)

6. Phosphatidylglycerol cholinephosphohydrolase, EC 3.1.4.3
   H2O + Phosphatidylglycerol => Glycerol-3-phosphate + 1,2-Diacyl-sn-glycerol  (cytosol)

7. cardiolipin synthase, EC 2.7.8.-
   2 Phosphatidylglycerol <=> Glycerol + Cardiolipin  (cytosol)

8. sn-Glycerol-3-phosphate:NADP+ 2-oxidoreductase, EC 1.1.1.261, 1.1.1.94
   NADPH + H+ + Glycerone-phosphate => NADP + Glycerol-3-phosphate  (cytosol)

9. sn-Glycero-3-phosphoethanolamine glycerophosphohydrolase, EC 3.1.4.2, 3.1.4.46
   H2O + Glycerophosphoethanolamine => Glycerol-3-phosphate + Aminoethanol  (cytosol)

10. Ethanolamine ammonia-lyase, EC 4.3.1.7
   Aminoethanol => NH3 + Acetaldehyde  (cytosol)

11. ATP:ethanolamine O-phosphotransferase, EC 2.7.1.82
   ATP + Aminoethanol => ADP + Phosphoethanolamine  (cytosol)

12. Phosphatidylcholine phosphatidohydrolase, EC 3.1.4.4
   H2O + Lecithin => Choline + 1,2-diacyl-sn-glycerol 3-phosphate  (cytosol)

13. CTP:phosphatidate cytidyltransferase, EC 2.7.7.41
   CTP + 1,2-diacyl-sn-glycerol 3-phosphate <=> PPi + CDP-diacylglycerol  (cytosol)

14. Phosphatidylcholine cholinephosphohydrolase, EC 3.1.4.3
   H2O + Lecithin => Phosphocholine + 1,2-Diacyl-sn-glycerol  (cytosol)

15. Phsophatidyl-L-serine carboxy-lyase, EC 4.1.1.65
   H+ + ps_BS => CO2 + Phosphatidylethanolamine  (cytosol)

16. Phosphatidylethanolamine phosphatidohydrolase, EC 3.1.4.4
   H2O + H+ + Phosphatidylethanolamine => Aminoethanol + 1,2-diacyl-sn-glycerol 3-phosphate  (cytosol)

17. Phosphatidylethanolamine cholinephosphohydrolase, EC 3.1.4.3
   H2O + H+ + Phosphatidylethanolamine => Phosphoethanolamine + 1,2-Diacyl-sn-glycerol  (cytosol)

Subsystem: Glycerophospholipid metabolism